A KEGG organism pathway
Organism: Bartonella sp. JB63 (Prokaryotes > Bacteria > Alphaproteobacteria > Bartonella)
Projected from a reference pathway through KEGG orthologs, so not all of it need apply to this organism.

[Reactions]
- Nicotinate D-ribonucleotide <=> Deamino-NAD+. ATP + Nicotinate D-ribonucleotide <=> Diphosphate + Deamino-NAD+ (R03005, EC 2.7.7.18). Catalysed by nicotinate-nucleotide adenylyltransferase: BJB63x_009580.
- Deamino-NAD+ => NAD+. ATP + Deamino-NAD+ + Ammonia <=> AMP + Diphosphate + NAD+ (R00189, EC 6.3.1.5). Catalysed by NAD+ synthase: BJB63x_007020.
- Nicotinate D-ribonucleotide <=> Nicotinate. Nicotinate D-ribonucleotide + Diphosphate + ADP + Orthophosphate <=> Nicotinate + 5-Phospho-alpha-D-ribose 1-diphosphate + ATP + H2O + H+ (R01724, EC 6.3.4.21). Catalysed by nicotinate phosphoribosyltransferase: BJB63x_012850.
- Nicotinamide => Nicotinate. Nicotinamide + H2O <=> Nicotinate + Ammonia (R01268, EC 3.5.1.19). Catalysed by nicotinamidase/pyrazinamidase: BJB63x_008650.
- Nicotinamide D-ribonucleotide <=> NAD+. ATP + Nicotinamide D-ribonucleotide <=> Diphosphate + NAD+ (R00137, EC 2.7.7.18). Catalysed by nicotinate-nucleotide adenylyltransferase: BJB63x_009580.
- NAD+ => NADP+. ATP + NAD+ <=> ADP + NADP+ (R00104, EC 2.7.1.23). Catalysed by NAD+ kinase: BJB63x_006990.
- Nicotinamide D-ribonucleotide => Nicotinate D-ribonucleotide. Nicotinamide D-ribonucleotide + H2O <=> Nicotinate D-ribonucleotide + Ammonia (R02322, EC 3.5.1.42). Catalysed by nicotinamide-nucleotide amidase: BJB63x_004410.

The pathway described above: Nicotinate and nicotinamide metabolism - Bartonella sp. JB63
KEGG pathway barj00760
Class: Metabolism > Metabolism of cofactors and vitamins
